Fatty acid elongation in Rickettsia conorii str. Malish 7
Subsystem of 272944.4 (emmamglass/ProbioticsAndWomensHealth), a genome-scale metabolic model of Rickettsia conorii str. Malish 7. It holds 15 reactions and 7 genes.
The model file names no subsystems; reactions are grouped by the subsystem or pathway that their identifiers have in BiGG, VMH, KEGG or MetaCyc, so a group may be only a fragment of its pathway.
Gene identifiers with a prefix, such as ram:MCE_04950, appear to be sequence matches in KEGG and can belong to other species.

- 3-Oxooctanoyl-CoA + NADH + H+ <-> (S)-Hydroxyoctanoyl-CoA + NAD in the cytosol. 3-Hydroxyacyl-Coa Dehydrogenase (C8:0) (EC 1.1.1.211, 1.1.1.35), encoded by ram:MCE_04950 or cpau:EHF44_27625.
- (S)-Hydroxyoctanoyl-CoA <-> (2E)-Octenoyl-CoA + H2O in the cytosol. Enoyl-Coa Hydratase (C8:0) (EC 4.2.1.17, 4.2.1.74), encoded by ram:MCE_04950 or dex:HWD60_13890.
- 3-Oxododecanoyl-CoA + NADH + H+ <-> (S)-3-Hydroxydodecanoyl-CoA + NAD in the cytosol. 3-Hydroxyacyl-Coa Dehydrogenase (C12:0) (EC 1.1.1.211, 1.1.1.35), encoded by ram:MCE_04950 or cpau:EHF44_27625.
- (S)-3-Hydroxydodecanoyl-CoA <-> (2E)-Dodecenoyl-CoA + H2O in the cytosol. Enoyl-Coa Hydratase (C12:0) (EC 4.2.1.17, 4.2.1.74), encoded by ram:MCE_04950 or dex:HWD60_13890.
- 3-Oxotetradecanoyl-CoA + NADH + H+ <-> (S)-3-Hydroxytetradecanoyl-CoA + NAD in the cytosol. 3-Hydroxyacyl-Coa Dehydrogenase (C14:0) (EC 1.1.1.211, 1.1.1.35), encoded by ram:MCE_04950 or cpau:EHF44_27625.
- (S)-3-Hydroxytetradecanoyl-CoA <-> (2E)-Tetradecenoyl-CoA + H2O in the cytosol. Enoyl-Coa Hydratase (C14:0) (EC 4.2.1.17, 4.2.1.74), encoded by ram:MCE_04950 or dex:HWD60_13890.
- 3-Oxopalmitoyl-CoA + NADH + H+ <-> (S)-3-Hydroxyhexadecanoyl-CoA + NAD in the cytosol. 3-Hydroxyacyl-Coa Dehydrogenase (C16:0) (EC 1.1.1.211, 1.1.1.35), encoded by ram:MCE_04950 or cpau:EHF44_27625.
- (S)-3-Hydroxyhexadecanoyl-CoA <-> (2E)-Hexadecenoyl-CoA + H2O in the cytosol. Enoyl-Coa Hydratase (C16:0) (EC 4.2.1.17, 4.2.1.74), encoded by ram:MCE_04950 or dex:HWD60_13890.
- Butyryl-CoA + Acetyl-CoA <-> CoA + 3-Oxohexanoyl-CoA in the cytosol. Acetyl-Coa C-Acyltransferase, Putative / 3-Ketoacyl-Coa Thiolase, Putative (EC 2.3.1.16, 2.3.1.9), encoded by rpp:MC1_06330 or rco:RC1134 or rco:RC1135.
- 3-Oxohexanoyl-CoA + NADH + H+ <-> NAD + (S)-Hydroxyhexanoyl-CoA in the cytosol. 3-Hydroxyacyl-Coa Dehydrogenase (C6:0) (EC 1.1.1.211, 1.1.1.35), encoded by ram:MCE_04950 or cpau:EHF44_27625.
- (S)-Hydroxyhexanoyl-CoA <-> (2E)-Hexenoyl-CoA + H2O in the cytosol. Enoyl-Coa Hydratase (C6:0) (EC 4.2.1.-, 4.2.1.17, 4.2.1.74), encoded by ram:MCE_04950 or dex:HWD60_13890.
- (R)-3-Hydroxyacyl-CoA + NADP <-> 3-Oxoacyl-CoA + NADPH + H+ in the cytosol. (3R)-3-Hydroxyacyl-CoA:NADP+ oxidoreductase (EC 1.1.1.330, 1.1.1.36), encoded by rco:RC0054.
- 3-Oxodecanoyl-CoA + NADH + H+ <-> NAD + (S)-Hydroxydecanoyl-CoA in the cytosol. 3-Hydroxyacyl-Coa Dehydrogenase (C10:0) (EC 1.1.1.211, 1.1.1.35), encoded by cpau:EHF44_27625.
- (S)-Hydroxydecanoyl-CoA <-> (2E)-Decenoyl-CoA + H2O in the cytosol. Enoyl-Coa Hydratase (C10:0) (EC 4.2.1.17, 4.2.1.74), encoded by ram:MCE_04950 or dex:HWD60_13890.
- (S)-3-Hydroxyacyl-CoA <-> trans-2-Enoyl-CoA + H2O in the cytosol. (3S)-3-Hydroxyacyl-CoA hydro-lyase (EC 4.2.1.-, 4.2.1.134, 4.2.1.17), encoded by dex:HWD60_13890.